KBase model GCF_000242635.2: Glycerolipid metabolism
Organism: Solitalea canadensis DSM 3403
3 reactions and 7 genes.
The model file names no subsystems; reactions are grouped by the subsystem or pathway that their identifiers have in BiGG, VMH, KEGG or MetaCyc, so a group may be only a fragment of its pathway.

1. ATP:glycerol 3-phosphotransferase, EC 2.7.1.30
   ATP + Glycerol <=> ADP + H+ + Glycerol-3-phosphate  (cytosol)
   Genes: SOLCA_RS03535 and SOLCA_RS15675

2. Glycerol:NAD+ oxidoreductase, EC 1.1.1.-, 1.1.1.1, 1.1.1.21
   NAD + Glycerol <=> NADH + H+ + D-Glyceraldehyde  (cytosol)
   Genes: SOLCA_RS18020 and SOLCA_RS09075 and SOLCA_RS19570 and SOLCA_RS17505

3. D-Glyceraldehyde:NAD+ oxidoreductase, EC 1.2.1.3
   H2O + NAD + D-Glyceraldehyde => NADH + 2 H+ + Glycerate  (cytosol)
   Genes: SOLCA_RS02635